D-glucarate degradation I in an organism or community that the file does not name
Subsystem of output_orthofinder_from_IAI1 (PaulineGHG/aucomana), a genome-scale metabolic model of an organism or community that the file does not name. It holds 4 reactions and 8 genes.

- D-glucarate => H2O + 5-dehydro-4-deoxy-D-glucarate in the cytosol. (D)-glucarate dehydratase 1, encoded by (EcHS_A2932) or (EcHS_A2931).
- 5-dehydro-4-deoxy-D-glucarate <=> pyruvate + tartronate semialdehyde in the cytosol. alpha-dehydro-beta-deoxy-D-glucarate aldolase, encoded by (EcHS_A3315) or (EcHS_A4579).
- tartronate semialdehyde + NAD(P)H + H+ => D-glycerate + NAD(P)+ in the cytosol. tartronate semialdehyde reductase, encoded by (EcHS_A3314) or (EcHS_A0583).
- D-glycerate + ATP => H+ + 2-phospho-D-glycerate + ADP in the cytosol. glycerate kinase II, encoded by (EcHS_A0587) or (EcHS_A3313).